One subsystem of KBase model GCF_000092925.1, a genome-scale metabolic model of Ancylobacter novellus DSM 506: 3 reactions and 1 gene.
The model file names no subsystems; reactions are grouped by the subsystem or pathway that their identifiers have in BiGG, VMH, KEGG or MetaCyc, so a group may be only a fragment of its pathway.

1. Geranylgeranyl-diphosphate:geranylgeranyl-diphosphate geranylgeranyltransferase, EC 2.5.1.32, 2.5.1.99
   2 Geranylgeranyl diphosphate => PPi + H+ + Prephytoene diphosphate  (cytosol)
   Genes: SNOV_RS09365

2. prephytoene diphosphate:geranylgeranyl-diphosphate geranylgeranyltransferase, EC 2.5.1.32
   Prephytoene diphosphate => PPi + H+ + 15-cis-Phytoene  (cytosol)
   Genes: SNOV_RS09365

3. prephytoene diphosphate:geranylgeranyl-diphosphate geranylgeranyltransferase, EC 2.5.1.32
   Prephytoene diphosphate => PPi + H+ + Phytoene  (cytosol)
   Genes: SNOV_RS09365

Subsystem: Carotenoid biosynthesis